AGORA 1.03 Lactobacillus reuteri MM2-3: Glycine, serine, alanine, and threonine metabolism
Organism: Lactobacillus reuteri MM2-3
12 reactions and 5 genes.

- L-aspartate(1-) + ATP -> 4-Phospho-L-aspartate + ADP in the cytosol. aspartate kinase, irreversible, encoded by 585517.3.peg.1255.
- L-Aspartate 4-semialdehyde + NADP+ + phosphate <-> 4-Phospho-L-aspartate + H+ + NADPH in the cytosol. aspartate-semialdehyde dehydrogenase (EC 1.2.1.11), encoded by 585517.3.peg.1262.
- S-Aminomethyldihydrolipoylprotein + 5,6,7,8-Tetrahydrofolate -> Dihydrolipolprotein + 5,10-Methylenetetrahydrofolate + Ammonium in the cytosol. glycine cleavage complex (EC 2.1.2.10), encoded by 585517.3.peg.1094.
- Dihydrolipolprotein + NAD+ -> H+ + Lipoylprotein + NADH in the cytosol. glycine-cleavage complex (EC 1.8.1.4), encoded by 585517.3.peg.1094 or 585517.3.peg.1094.
- L-serine + 5,6,7,8-Tetrahydrofolate <-> Glycine + H2O + 5,10-Methylenetetrahydrofolate in the cytosol. Glycine Hydroxymethyltransferase, Reversible (EC 2.1.2.1), encoded by 585517.3.peg.1113.
- L-homoserine + NAD+ <-> L-Aspartate 4-semialdehyde + H+ + NADH in the cytosol. homoserine dehydrogenase (NADH), no gene assigned.
- L-homoserine + NADP+ <-> L-Aspartate 4-semialdehyde + H+ + NADPH in the cytosol. homoserine dehydrogenase (NADPH) (EC 1.1.1.3), no gene assigned.
- ATP + L-homoserine -> ADP + H+ + O-phosphonato-L-homoserine(2-) in the cytosol. homoserine kinase (EC 2.7.1.39), encoded by 585517.3.peg.1603.
- H2O + O-phosphonato-L-homoserine(2-) -> phosphate + L-threonine in the cytosol. Threonine Synthase (EC 4.2.3.1), no gene assigned.
- NAD+ + L-threonine -> L-2-amino-3-oxobutanoic acid + H+ + NADH in the cytosol. L-threonine dehydrogenase (EC 1.1.1.103), no gene assigned.
- L-2-amino-3-oxobutanoic acid + H+ -> ammonioacetone + CO2 in the cytosol. L-2-amino-3-oxobutanoate decarboxylation (spontaneous) (EC 1.1.1.381), no gene assigned.
- ammonioacetone + H+ + NADH -> 1-Aminopropan-2-ol + NAD+ in the cytosol. aminopropanol dehydrogenase, no gene assigned.

Genes: 585517.3.peg.1262, 585517.3.peg.1255, 585517.3.peg.1094, 585517.3.peg.1113, 585517.3.peg.1603